One subsystem of P1_B7 (Mvgnu/glyclact), a genome-scale metabolic model of an organism or community that the file does not name: 6 reactions and 1 gene.
The model file names no subsystems; reactions are grouped by the subsystem or pathway that their identifiers have in BiGG, VMH, KEGG or MetaCyc, so a group may be only a fragment of its pathway.

- 2 trans 4 cis decadienoyl CoA + H+ + NADPH → Trans-Dec-2-enoyl-CoA + NADP+ in the cytosol. 2 4 dienoyl CoA reductase, encoded by OAECIDCC_02587.
- 3-Hydroxypentoyl-CoA + NADP+ → 3 Oxopentanoyl CoA + H+ + NADPH in the cytosol. 3R 3 Hydroxypentanoyl CoA reductase, no gene assigned.
- 3 Oxopentanoyl CoA + CoA → Acetyl-CoA + Propanoyl-CoA in the cytosol. 3 Oxopentanoyl CoA thiolase, no gene assigned.
- ATP + 8 CoA + 6 FAD + 7 H2O + Hexadecenoate (n-C16:1) + 7 NAD+ → 8 Acetyl-CoA + AMP + 6 FADH2 + 7 H+ + 7 NADH + Diphosphate in the cytosol. FAO11, no gene assigned. MetaNetX MNXR99247.
- Decanoate (n-C10:0) + 3 H+ + Malonyl CoA + 2 NADPH → CO2 + CoA + Dodecanoate (n-C12:0) + H2O + 2 NADP+ in the cytosol. Fatty acid synthase  n C120 (EC 2.3.1.85), no gene assigned. MetaNetX MNXR99386.
- H2O + Phosphatidyl 1D myo inositol → 1,2-Diacyl-sn-glycerol (dihexadecanoyl, n-C16:0) + H+ + 1D-myo-Inositol 1-phosphate in the cytosol. PLCD, no gene assigned. MetaNetX MNXR102900.

Subsystem: Fatty Acid Metabolism